Transport, extracellular in an organism or community that the file does not name
Subsystem of lane122s000601_bin.6.o (franciscozorrilla/soil_auxo), a genome-scale metabolic model of an organism or community that the file does not name. It holds 27 reactions and 8 genes.
The model file names no subsystems; reactions are grouped by the subsystem or pathway that their identifiers have in BiGG, VMH, KEGG or MetaCyc, so a group may be only a fragment of its pathway.

reaction | equation | compartment | EC | gene rule | PMID
Assumed Passive Diffusion into Extracellular Space | (R)-Propane-1,2-diol [cytosol] ⇌ (R)-Propane-1,2-diol [extracellular space] | several | - | - | -
Acetaldehyde reversible transport | Acetaldehyde [extracellular space] ⇌ Acetaldehyde [cytosol] | several | - | none (spontaneous) | -
Transport of N-Acetyl-L-Glutamate, Diffusion | N-Acetyl-L-glutamate [cytosol] ⇌ N-Acetyl-L-glutamate [extracellular space] | several | - | - | -
2 oxoglutarate reversible transport via symport | 2-Oxoglutarate [extracellular space] + H+ [extracellular space] → 2-Oxoglutarate [cytosol] + H+ [cytosol] | several | - | k141_287922_flag_1_multi_4_0000_len_1862_2 | -
L arabinoase extracellular transport | L-Arabinose [extracellular space] ⇌ L-Arabinose [cytosol] | several | - | - | -
L arganine reversible transport via proton symport | L-Arginine [extracellular space] + H+ [extracellular space] → L-Arginine [cytosol] + H+ [cytosol] | several | - | k141_17300_flag_1_multi_5_0000_len_9467_1 | -
L-asparagine transport in via sodium symport | L-Asparagine [extracellular space] + Sodium [extracellular space] → L-Asparagine [cytosol] + Sodium [cytosol] | several | - | - | -
Benzoate transport (diffusion) | Benzoate [extracellular space] ⇌ Benzoate [cytosol] | several | - | none (spontaneous) | -
CO2 transporter via diffusion | CO2 [extracellular space] ⇌ CO2 [cytosol] | several | - | none (spontaneous) | -
Deoxycytidine transport in via proton symport | Deoxycytidine [extracellular space] + H+ [extracellular space] → Deoxycytidine [cytosol] + H+ [cytosol] | several | - | k141_238412_flag_1_multi_3_0000_len_3644_3 | -
Ethanolamine transport via diffusion  extracellular | Ethanolamine [extracellular space] ⇌ Ethanolamine [cytosol] | several | - | - | -
Transport of N-Formimidoyl-L-Glutamate | N-Formimidoyl-L-glutamate [cytosol] ⇌ N-Formimidoyl-L-glutamate [extracellular space] | several | - | - | -
Glycolate transport via diffusion | Glycolate [extracellular space] ⇌ Glycolate [cytosol] | several | - | - | -
H2O transport via diffusion | H2O [extracellular space] ⇌ H2O [cytosol] | several | - | none (spontaneous) | -
Potassium reversible transport  via proton symport | H+ [extracellular space] + Potassium [extracellular space] → H+ [cytosol] + Potassium [cytosol] | several | - | k141_141780_flag_1_multi_4_0000_len_11340_6 | -
Sodium proton antiporter  HNA is 11 | H+ [extracellular space] + Sodium [cytosol] → H+ [cytosol] + Sodium [extracellular space] | several | - | k141_294862_flag_1_multi_4_0000_len_2833_1 or k141_294862_flag_1_multi_4_0000_len_2833_3 | -
Octadecenoate  n C181  transport in via uniport | Octadecenoate (n-C18:1) [extracellular space] ⇌ Octadecenoate (n-C18:1) [cytosol] | several | - | - | -
Phenylacetaldehyde transport  extracellular | Phenylacetaldehyde [cytosol] ⇌ Phenylacetaldehyde [extracellular space] | several | - | - | -
Heme transport | Protoheme [extracellular space] ⇌ Protoheme [cytosol] | several | - | - | -
L-phenylalanine transport via diffusion (extracellular to cytosol) | L-Phenylalanine [extracellular space] ⇌ L-Phenylalanine [cytosol] | several | - | - | -
Phosphate reversible transport via symport | H+ [extracellular space] + Phosphate [extracellular space] → H+ [cytosol] + Phosphate [cytosol] | several | - | k141_213530_flag_1_multi_3_0000_len_3071_4 | -
Pyridoxine transport via diffusion | Pyridoxine [extracellular space] ⇌ Pyridoxine [cytosol] | several | - | - | -
Spermidine transport in via proton antiport | H+ [extracellular space] + Spermidine [cytosol] → H+ [cytosol] + Spermidine [extracellular space] | several | - | k141_95211_flag_1_multi_3_0000_len_4133_3 | -
Succinate transport via proton symport | H+ [extracellular space] + Succinate [extracellular space] → H+ [cytosol] + Succinate [cytosol] | several | - | k141_287922_flag_1_multi_4_0000_len_1862_2 | -
Thymine reversible transport via facilated diffusion | Thymine [extracellular space] ⇌ Thymine [cytosol] | several | - | - | -
Uridine transport in via proton symport | H+ [extracellular space] + Uridine [extracellular space] → H+ [cytosol] + Uridine [cytosol] | several | - | k141_238412_flag_1_multi_3_0000_len_3644_3 | -
Major Facilitator(MFS) TCDB:2.A.1.44.1 | L-Homoserine [extracellular space] ⇌ L-Homoserine [cytosol] | several | - | - | -